A KEGG organism pathway
Organism: Brooklawnia propionicigenes (Prokaryotes > Bacteria > Actinomycetota > Brooklawnia)
Projected from a reference pathway through KEGG orthologs, so not all of it need apply to this organism.

## Reaction sequence 1
1. D-Fructose 6-phosphate => D-Glucosamine 6-phosphate. L-Glutamine + D-Fructose 6-phosphate <=> L-Glutamate + D-Glucosamine 6-phosphate (R00768, EC 2.6.1.16). Catalysed by glutamine---fructose-6-phosphate transaminase (isomerizing): glmS (brsh051_22270).
2. D-Glucosamine 6-phosphate => alpha-D-Glucosamine 1-phosphate. alpha-D-Glucosamine 1-phosphate <=> D-Glucosamine 6-phosphate (R02060, EC 5.4.2.10). Catalysed by phosphoglucosamine mutase: glmM (brsh051_22240).
3. alpha-D-Glucosamine 1-phosphate => N-Acetyl-alpha-D-glucosamine 1-phosphate. Acetyl-CoA + alpha-D-Glucosamine 1-phosphate <=> CoA + N-Acetyl-alpha-D-glucosamine 1-phosphate (R05332, EC 2.3.1.157). Catalysed by bifunctional UDP-N-acetylglucosamine pyrophosphorylase / glucosamine-1-phosphate N-acetyltransferase: glmU (brsh051_19340).
4. N-Acetyl-alpha-D-glucosamine 1-phosphate => UDP-N-acetyl-alpha-D-glucosamine. UTP + N-Acetyl-alpha-D-glucosamine 1-phosphate <=> Diphosphate + UDP-N-acetyl-alpha-D-glucosamine (R00416, EC 2.7.7.23). Catalysed by bifunctional UDP-N-acetylglucosamine pyrophosphorylase / glucosamine-1-phosphate N-acetyltransferase: glmU.
5. UDP-N-acetyl-alpha-D-glucosamine => UDP-N-acetyl-3-(1-carboxyvinyl)-D-glucosamine. Phosphoenolpyruvate + UDP-N-acetyl-alpha-D-glucosamine <=> UDP-N-acetyl-3-(1-carboxyvinyl)-D-glucosamine + Orthophosphate (R00660, EC 2.5.1.7). Catalysed by UDP-N-acetylglucosamine 1-carboxyvinyltransferase: brsh051_00510.
6. UDP-N-acetyl-3-(1-carboxyvinyl)-D-glucosamine => UDP-N-acetylmuramate. UDP-N-acetylmuramate + NAD+ <=> UDP-N-acetyl-3-(1-carboxyvinyl)-D-glucosamine + NADH + H+ (R03191, EC 1.3.1.98). Catalysed by UDP-N-acetylmuramate dehydrogenase: brsh051_21590. Alternatively: UDP-N-acetylmuramate + NADP+ <=> UDP-N-acetyl-3-(1-carboxyvinyl)-D-glucosamine + NADPH + H+ (R03192, EC 1.3.1.98). Catalysed by UDP-N-acetylmuramate dehydrogenase: brsh051_21590.

## Reaction sequence 2
1. D-Glucose 1-phosphate => dTDP-glucose. dTTP + D-Glucose 1-phosphate <=> Diphosphate + dTDP-glucose (R02328, EC 2.7.7.24). Catalysed by glucose-1-phosphate thymidylyltransferase: rfbA (brsh051_18690).
2. dTDP-glucose => dTDP-4-oxo-6-deoxy-D-glucose. dTDP-glucose <=> dTDP-4-oxo-6-deoxy-D-glucose + H2O (R06513, EC 4.2.1.46). Catalysed by dTDP-glucose 4,6-dehydratase: rfbB_1 (brsh051_14000), rfbB_2 (brsh051_18700).
3. dTDP-4-oxo-6-deoxy-D-glucose <=> dTDP-4-dehydro-beta-L-rhamnose (R06514, EC 5.1.3.13). Catalysed by dTDP-4-dehydrorhamnose 3,5-epimerase/reductase: brsh051_18710.
4. dTDP-4-dehydro-beta-L-rhamnose => dTDP-L-rhamnose. dTDP-L-rhamnose + NADP+ <=> dTDP-4-dehydro-beta-L-rhamnose + NADPH + H+ (R02777, EC 1.1.1.133). Catalysed by dTDP-4-dehydrorhamnose 3,5-epimerase/reductase: brsh051_18710.

## Reaction sequence 3
1. alpha-D-Glucose => alpha-D-Glucose 6-phosphate. Polyphosphate + alpha-D-Glucose <=> Polyphosphate + alpha-D-Glucose 6-phosphate (R02189, EC 2.7.1.63). Catalysed by polyphosphate glucokinase: brsh051_00970, brsh051_16230.
2. alpha-D-Glucose 6-phosphate => D-Glucose 1-phosphate. D-Glucose 1-phosphate <=> alpha-D-Glucose 6-phosphate (R00959, EC 5.4.2.2). Catalysed by phosphoglucomutase: pgm (brsh051_28030).
3. D-Glucose 1-phosphate => UDP-glucose. UTP + D-Glucose 1-phosphate <=> Diphosphate + UDP-glucose (R00289, EC 2.7.7.9). Catalysed by UTP--glucose-1-phosphate uridylyltransferase: brsh051_19990.

## Reaction sequence 4
1. D-Fructose 6-phosphate <=> D-Mannose 6-phosphate. D-Mannose 6-phosphate <=> D-Fructose 6-phosphate (R00772, EC 5.3.1.8). Catalysed by mannose-6-phosphate isomerase: manA (brsh051_16720).
2. D-Mannose 6-phosphate <=> D-Mannose 1-phosphate (R01818, EC 5.4.2.8). Catalysed by phosphomannomutase: brsh051_09330.
3. D-Mannose 1-phosphate => GDP-mannose. GTP + D-Mannose 1-phosphate <=> Diphosphate + GDP-mannose (R00885, EC 2.7.7.13). Catalysed by mannose-1-phosphate guanylyltransferase: brsh051_23130.

## Reaction sequence 5
1. alpha-D-Galactose => alpha-D-Galactose 1-phosphate. ATP + alpha-D-Galactose <=> ADP + alpha-D-Galactose 1-phosphate (R01092, EC 2.7.1.6). Catalysed by galactokinase: brsh051_06240, brsh051_19490.
2. alpha-D-Galactose 1-phosphate => UDP-alpha-D-galactose. UDP-glucose + alpha-D-Galactose 1-phosphate <=> D-Glucose 1-phosphate + UDP-alpha-D-galactose (R00955, EC 2.7.7.12). Catalysed by UDPglucose--hexose-1-phosphate uridylyltransferase: brsh051_19470.

## Reaction sequence 6
1. UDP-glucose <=> UDP-alpha-D-galactose (R00291, EC 5.1.3.2). Catalysed by UDP-glucose 4-epimerase: galE_1 (brsh051_16310), galE_2 (brsh051_19480).
2. UDP-alpha-D-galactose <=> UDP-alpha-D-galactofuranose (R00505, EC 5.4.99.9). Catalysed by UDP-galactopyranose mutase: glf (brsh051_14120).

## Further reactions
- UDP-glucose => UDP-glucuronate. UDP-glucose + H2O + 2 NAD+ <=> UDP-glucuronate + 2 NADH + 2 H+ (R00286, EC 1.1.1.22). Catalysed by UDPglucose 6-dehydrogenase: brsh051_18580.
- GDP-4-dehydro-6-deoxy-D-mannose => GDP-L-fucose. GDP-L-fucose + NADP+ <=> GDP-4-dehydro-6-deoxy-D-mannose + NADPH + H+ (R05692, EC 1.1.1.271). Catalysed by GDP-L-fucose synthase: brsh051_18680.
- D-Glucose 1-phosphate => ADP-glucose. ATP + D-Glucose 1-phosphate <=> Diphosphate + ADP-glucose (R00948, EC 2.7.7.27). Catalysed by glucose-1-phosphate adenylyltransferase: glgC (brsh051_06380).
- alpha-D-Glucose 6-phosphate <=> D-Fructose 6-phosphate (R13199, EC 5.3.1.9). Catalysed by glucose-6-phosphate isomerase: pgi (brsh051_16200).
- UDP-glucose => UDP-6-sulfoquinovose. UDP-glucose + Sulfite <=> UDP-6-sulfoquinovose + H2O (R05775, EC 3.13.1.1). Catalysed by UDP-sulfoquinovose synthase: brsh051_00990.
- UDP-L-arabinose <=> UDP-L-arabinofuranose (R09009, EC 5.4.99.9). Catalysed by UDP-galactopyranose mutase: glf.
- D-Fructose => D-Fructose 6-phosphate. ATP + D-Fructose <=> ADP + D-Fructose 6-phosphate (R00760, EC 2.7.1.4). Catalysed by fructokinase: brsh051_11530.

This pathway is Biosynthesis of nucleotide sugars - Brooklawnia propionicigenes.
KEGG pathway broo01250
Class: Pathway map

## Modules complete in this genome
- UDP-Glc biosynthesis, Glc => UDP-Glc (M00549)
- UDP-Gal biosynthesis, Gal => UDP-Gal (M00554)
- dTDP-L-Rha biosynthesis, Glc-1P => dTDP-L-Rha (M00793)
- UDP-GlcNAc biosynthesis, prokaryotes, Fru-6P => UDP-GlcNAc (M00909)
- UDP-MurNAc biosynthesis, Fru-6P => UDP-MurNAc (M00995)
- UDP-Galf biosynthesis, UDP-Glc => UDP-Galf (M01004)
- GDP-Man biosynthesis, Fru-6P => GDP-Man (M01000)
